Lipopolysaccharide Biosynthesis / Recycling in Bacteroides thetaiotaomicron
Subsystem of M_Bacteroides_thetaiotaomicron_VPI_5482 (IdunBurgos/SteadierCom-Case-Studies), a genome-scale metabolic model of Bacteroides thetaiotaomicron. It holds 27 reactions and 9 genes.
The model file names no subsystems; reactions are grouped by the subsystem or pathway that their identifiers have in BiGG, VMH, KEGG or MetaCyc, so a group may be only a fragment of its pathway.

- Dodecanoyl-ACP (n-C12:0ACP) + KDO(2)-lipid IV(A) → acyl carrier protein + KDO(2)-lipid IV(A) with laurate in the cytoplasm. Endotoxin Synthesis (lauroyl transferase) (EC 2.3.1.-), encoded by 6666666.58896.peg.2313.
- (R)-3-Hydroxytetradecanoyl-[acyl-carrier protein] + UDP-N-acetyl-alpha-D-glucosamine(2-) ⇌ acyl carrier protein + UDP-3-O-(3-hydroxytetradecanoyl)-N-acetylglucosamine in the cytoplasm. UDP-N-acetylglucosamine acyltransferase (EC 2.3.1.129), encoded by 6666666.58896.peg.4485 or 6666666.58896.peg.3566.
- H2O + UDP-3-O-(3-hydroxytetradecanoyl)-N-acetylglucosamine → Acetate + UDP-3-O-(3-hydroxytetradecanoyl)-D-glucosamine in the cytoplasm. UDP-3-O-acetylglucosamine deacetylase (EC 3.5.1.108), no gene assigned.
- (R)-3-Hydroxytetradecanoyl-[acyl-carrier protein] + UDP-3-O-(3-hydroxytetradecanoyl)-D-glucosamine → acyl carrier protein + H+ + UDP-2,3-bis(3-hydroxytetradecanoyl)glucosamine in the cytoplasm. UDP-3-O-(3-hydroxymyristoyl)glucosamine acyltransferase (EC 2.3.1.191), encoded by 6666666.58896.peg.4487.
- 2,3-Bis(3-hydroxytetradecanoyl)-beta-D-glucosaminyl 1-phosphate + UDP-2,3-bis(3-hydroxytetradecanoyl)glucosamine → H+ + Lipid A Disaccharide + UDP in the cytoplasm. Lipid A disaccaride synthase (EC 2.4.1.182), encoded by 6666666.58896.peg.4265.
- ATP + Lipid A Disaccharide → ADP + H+ + 2,3,23-Tetrakis(beta-hydroxymyristoyl)-D-glucosaminyl-1,6-beta-D-glucosamine 1,4-bisphosphate in the cytoplasm. Tetraacyldisaccharide 4kinase (EC 2.7.1.130), encoded by 6666666.58896.peg.2009.
- CMP-3-deoxy-D-manno-octulosonate + 2,3,23-Tetrakis(beta-hydroxymyristoyl)-D-glucosaminyl-1,6-beta-D-glucosamine 1,4-bisphosphate → CMP + H+ + KDO-lipid IV(A) in the cytoplasm. 3-deoxy-D-manno-octulosonic acid transferase (EC 2.4.99.12), no gene assigned.
- H2O + UDP-2,3-bis(3-hydroxytetradecanoyl)glucosamine → 2 H+ + 2,3-Bis(3-hydroxytetradecanoyl)-beta-D-glucosaminyl 1-phosphate + UMP in the cytoplasm. UDP-sugar hydrolase (EC 3.6.1.45), no gene assigned.
- KDO(2)-lipid IV(A) with laurate + Myristoyl-ACP (n-C14:0ACP) → acyl carrier protein + KDO(2)-lipid (A) in the cytoplasm. Endotoxin Synthesis (myristoyl transferase) (EC 2.3.1.-), no gene assigned.
- ADP-L-glycero-D-manno-heptose + KDO(2)-lipid (A) → ADP + H+ + heptosyl-kdo2-lipidA in the cytoplasm. heptosyltransferase I (LPS core synthesis) (EC 2.4.1.-), no gene assigned.
- ADP-L-glycero-D-manno-heptose + heptosyl-kdo2-lipidA → ADP + H+ + heptosyl-heptosyl-kdo2-lipidA in the cytoplasm. heptosyltransferase II (LPS core synthesis) (EC 2.4.1.-), no gene assigned.
- ATP + heptosyl-heptosyl-kdo2-lipidA → ADP + H+ + phospho-heptosyl-heptosyl-kdo2-lipidA in the cytoplasm. LPS heptose kinase I (LPS core synthesis) (EC 2.7.1.166), no gene assigned.
- ADP-L-glycero-D-manno-heptose + phospho-heptosyl-heptosyl-kdo2-lipidA → ADP + H+ + heptosyl-phospho-heptosyl-heptosyl-kdo2-lipidA in the cytoplasm. heptosyltransferase III (LPS core synthesis) (EC 2.4.1.-), no gene assigned.
- ATP + heptosyl-phospho-heptosyl-heptosyl-kdo2-lipidA → ADP + H+ + phospho-heptosyl-phospho-heptosyl-heptosyl-kdo2-lipidA in the cytoplasm. LPS heptose kinase II (LPS core synthesis) (EC 2.7.1.167), no gene assigned.
- CMP-3-deoxy-D-manno-octulosonate + phospho-heptosyl-phospho-heptosyl-heptosyl-kdo2-lipidA → CMP + H+ + kdo-phospho-heptosyl-phospho-heptosyl-heptosyl-kdo2-lipidA in the cytoplasm. 3-deoxy-D-manno-octulosonic acid transferase III (LPS core biosynthesis) (EC 2.4.99.12), no gene assigned.
- dTDP-L-rhamnose + kdo-phospho-heptosyl-phospho-heptosyl-heptosyl-kdo2-lipidA → dTDP + H+ + inner core oligosaccharide lipid A (E coli) in the cytoplasm. rhamnosyltransferase I (LPS core biosynthesis) (EC 2.4.1.-), no gene assigned.
- inner core oligosaccharide lipid A (E coli) + UDPglucose → glucosyl-inner core oligosaccharide lipid A + H+ + UDP in the cytoplasm. glucosyltransferase I (LPS core synthesis) (EC 2.4.1.-), no gene assigned.
- glucosyl-inner core oligosaccharide lipid A + UDPglucose → galactosyl-glucosyl-inner core oligosaccharide lipid A + H+ + UDP in the cytoplasm. galactosyltransferase I (LPS core synthesis) (EC 2.4.1.-), no gene assigned.
- galactosyl-glucosyl-inner core oligosaccharide lipid A + UDPglucose → glucosyl-galactosyl-glucosyl-inner core oligosaccharide lipid A + H+ + UDP in the cytoplasm. glucosyltransferase II (LPS core synthesis) (EC 2.4.1.-), no gene assigned.
- glucosyl-galactosyl-glucosyl-inner core oligosaccharide lipid A + UDPglucose → glucosyl-glucosyl-galactosyl-glucosyl-inner core oligosaccharide lipid A + H+ + UDP in the cytoplasm. glucosyltransferase III (LPS core synthesis) (EC 2.4.1.-), no gene assigned.
- ADP-L-glycero-D-manno-heptose + glucosyl-glucosyl-galactosyl-glucosyl-inner core oligosaccharide lipid A → ADP + core oligosaccharide lipid A + H+ in the cytoplasm. heptosyltransferase IV (LPS core synthesis) (EC 2.4.1.56), no gene assigned.
- ATP + D-Glycero-D-manno-heptose 7-phosphate → ADP + D-Glycero-D-manno-heptose 1,7-bisphosphate + H+ in the cytoplasm. D-glycero-D-manno-heptose 7-phosphate kinase (EC 2.7.1.167, 2.7.7.70), no gene assigned.
- D-Glycero-D-manno-heptose 1,7-bisphosphate + H2O → D-Glycero-D-manno-heptose 1-phosphate + phosphate in the cytoplasm. D-glycero-D-manno-heptose 1,7-bisphosphate phosphatase (EC 3.1.3.82, 3.1.3.83), no gene assigned.
- ATP + D-Glycero-D-manno-heptose 1-phosphate + H+ → ADP-D-glycero-D-manno-heptose + Diphosphate in the cytoplasm. D-glycero-D-manno-hepose 1-phosphate adenyltransferase (EC 2.7.1.167, 2.7.7.70), no gene assigned.
- ADP-D-glycero-D-manno-heptose → ADP-L-glycero-D-manno-heptose in the cytoplasm. ADP-D-glycero-D-manno-heptose epimerase (EC 5.1.3.20), no gene assigned.
- H2O + 3-Deoxy-D-manno-octulosonate 8-phosphate → 3-Deoxy-D-manno-2-octulosonate + phosphate in the cytoplasm. 3-deoxy-manno-octulosonate-8-phosphatase (EC 3.1.3.45), encoded by 6666666.58896.peg.1824 or 6666666.58896.peg.1788.
- CTP + 3-Deoxy-D-manno-2-octulosonate → CMP-3-deoxy-D-manno-octulosonate + Diphosphate in the cytoplasm. 3-deoxy-manno-octulosonate cytidylyltransferase (EC 2.7.7.38), encoded by 6666666.58896.peg.786.